Pathway: Nucleotide excision repair - Agrococcus sp. SL85
KEGG pathway agrs03420
Organism: Agrococcus sp. SL85 (Prokaryotes > Bacteria > Actinomycetota > Agrococcus)
Derived from the reference map by orthology, which does not show that the pathway is active here.
Only part of this genome's gene assignments is listed here.
Class: Genetic Information Processing > Replication and repair

[Genes]
  polA (OVA14_11255): DNA polymerase I [K02335; EC 2.7.7.7]
  uvrB (OVA14_11315): excinuclease ABC subunit B [K03702]
